O-glycan degradation in Vibrio parahaemolyticus AQ3810
Subsystem of AGORA2 Vibrio parahaemolyticus AQ3810, a genome-scale metabolic model of Vibrio parahaemolyticus AQ3810, version 2.01. It holds 4 reactions and 1 gene.

1. GD1b synthase (GD1BS)
   CMP-N-acetyl-beta-neuraminate(2-) + ganglioside GM1 <-> CMP + GD1b + H+  (cytosol)
   Genes: D030_RS23825

2. GD2 synthase (GD2S)
   N-Acetyl-D-galactosaminyl-1,4-beta-N-acetylneuraminyl-2,3-alpha-D- galactosyl-1,4-beta-D-glucosylceramide + CMP-N-acetyl-beta-neuraminate(2-) <-> CMP + GD2 + H+  (cytosol)
   Genes: D030_RS23825

3. GQ1 synthase (GQ1S)
   CMP-N-acetyl-beta-neuraminate(2-) + GT1a <-> CMP + GQ1 + H+  (cytosol)
   Genes: D030_RS23825

4. GT1b synthase (GT1BS)
   CMP-N-acetyl-beta-neuraminate(2-) + N-acetylneuraminosyl-D-galactosyl-N-acetyl-D-galactosaminyl-(N-acetylneuraminosyl)-D-galactosyl-D-glucosylceramide dianion <-> CMP + GT1b + H+  (cytosol)
   Genes: D030_RS23825